Histidine metabolism in Escherichia coli str. K-12 substr. MG1655
Subsystem of eco_Lim_v7 (matthewmoore1/Limonene-Project), a genome-scale metabolic model of Escherichia coli str. K-12 substr. MG1655. It holds 10 reactions and 9 genes.
The model file names no subsystems; reactions are grouped by the subsystem or pathway that their identifiers have in BiGG, VMH, KEGG or MetaCyc, so a group may be only a fragment of its pathway.

reaction | equation | compartment | EC | gene rule | PMID
phosphoribosylpyrophosphate synthetase | ATP + alpha-D-Ribose 5-phosphate ⇌ AMP + H+ + 5-Phospho-alpha-D-ribose 1-diphosphate | cytoplasm | 2.7.6.1 | prs | -
ATP phosphoribosyltransferase | ATP + 5-Phospho-alpha-D-ribose 1-diphosphate → Diphosphate + 1-(5-Phosphoribosyl)-ATP | cytoplasm | 2.4.2.17 | hisG | -
phosphoribosyl-ATP pyrophosphatase | H2O + 1-(5-Phosphoribosyl)-ATP → H+ + Diphosphate + 1-(5-Phosphoribosyl)-AMP | cytoplasm | 3.6.1.31 | hisI | -
phosphoribosyl-AMP cyclohydrolase | H2O + 1-(5-Phosphoribosyl)-AMP → 1-(5-Phosphoribosyl)-5-[(5-phosphoribosylamino)methylideneamino]imidazole-4-carboxamide | cytoplasm | 3.5.4.19 | hisI | -
1-(5-phosphoribosyl)-5-[(5-phosphoribosylamino)methylideneamino)imidazole-4-carboxamide isomerase | 1-(5-Phosphoribosyl)-5-[(5-phosphoribosylamino)methylideneamino]imidazole-4-carboxamide ⇌ 5-[(5-phospho-1-deoxyribulos-1-ylamino)methylideneamino]-1-(5-phosphoribosyl)imidazole-4-carboxamide | cytoplasm | 5.3.1.16 | hisA | -
Imidazole-glycerol-3-phosphate synthase | L-Glutamine + 5-[(5-phospho-1-deoxyribulos-1-ylamino)methylideneamino]-1-(5-phosphoribosyl)imidazole-4-carboxamide → 5-Amino-1-(5-Phospho-D-ribosyl)imidazole-4-carboxamide + D-erythro-1-(Imidazol-4-yl)glycerol 3-phosphate + L-Glutamate + H+ | cytoplasm | 2.4.2.-, 4.1.3.-, 4.3.2. | hisH and hisF | -
imidazoleglycerol-phosphate dehydratase | D-erythro-1-(Imidazol-4-yl)glycerol 3-phosphate → H2O + 3-(Imidazol-4-yl)-2-oxopropyl phosphate | cytoplasm | 4.2.1.19 | hisB | -
histidinol-phosphate transaminase | L-Glutamate + 3-(Imidazol-4-yl)-2-oxopropyl phosphate → 2-Oxoglutarate + L-Histidinol phosphate | cytoplasm | 2.6.1.9 | hisC | -
histidinol-phosphatase | H2O + L-Histidinol phosphate → L-Histidinol + Phosphate | cytoplasm | 3.1.3.15 | hisB | -
histidinol dehydrogenase | H2O + L-Histidinol + 2 NAD+ → 3 H+ + L-Histidine + 2 NADH | cytoplasm | 1.1.1.23 | hisD | -